KEGGMatrix (TheMEMOLab/SalmonMicrobialGenomeAtlas_SMGA): C20 prostanoid biosynthesis
Organism: an organism or community that the file does not name
3 reactions.
The model file names no subsystems; reactions are grouped by the subsystem or pathway that their identifiers have in BiGG, VMH, KEGG or MetaCyc, so a group may be only a fragment of its pathway.

1. (5Z,13E)-(15S)-9alpha,11alpha,15-trihydroxyprosta-5,13- (R02684)
   NADP+ + PGF2a <=> H+ + NADPH + Prostaglandin D2  (cytosol)

2. (5Z,13E)-(15S)-9alpha,15-dihydroxy-11-oxoprosta-5,13-dienoate:NADP+ (R02800)
   NADP+ + Prostaglandin D2 <=> H+ + NADPH + (5Z,13E)-9alpha-Hydroxy-11,15-dioxoprosta-5,13-dienoate  (cytosol)

3. (5Z,13E)-(15S)-6,9alpha-epoxy-11alpha,15-dihydroxyprosta-5,13- (R03520)
   NADP+ + PGI2 <=> H+ + NADPH + (5Z,13E)-6,9alpha-Epoxy-11alpha-hydroxy-15-oxoprosta-5,13-dienoate  (cytosol)